De Novo Triacylglycerol Biosynthesis TG(a-25:0/12:0/12:0) (SMP0103355, PW104395)

Organism: Mus musculus
Category: Metabolic

Description
A triglyceride (TG, triacylglycerol, TAG, or triacylglyceride) is an ester derived from glycerol and three fatty acids. Triglycerides are the main constituents of body fat in humans and other animals, as well as vegetable fat. They are also present in the blood to enable the bidirectional transference of adipose fat and blood glucose from the liver, and are a major component of human skin oils (Wikipedia). De novo biosynthesis of triglycerides is also known as the phosphatidic acid pathway, and it is mainly associated with the liver and adipose tissue. All membrane-localized enzymes are coloured dark green in the image. First, dihydroxyacetone phosphate (or glycerone phosphate) from glycolysis is used by the cytosolic enzyme glycerol-3-phosphate dehydrogenase [NAD(+)] to synthesize sn-glycerol 3-phosphate. Second, the mitochondrial outer membrane enzyme glycerol-3-phosphate acyltransferase esterifies an acyl-group to the sn-1 position of sn-glycerol 3-phosphate to form 1-acyl-sn-glycerol 3-phosphate (lysophosphatidic acid or LPA). The next three steps are localized to the endoplasmic reticulum membrane. The enzyme 1-acyl-sn-glycerol-3-phosphate acyltransferase converts LPA into phosphatidic acid (1,2-diacyl-sn-glycerol 3-phosphate) by esterifying an acyl-group to the sn-2 position of the glycerol backbone. Next, magnesium-dependent phosphatidate phosphatase catalyzes the conversion of phosphatidic acid into diacylglycerol. Last, the enzyme diacylglycerol O-acyltransferase synthesizes triacylglycerol from diacylglycerol and a fatty acyl-CoA.

Proteins
Diacylglycerol O-acyltransferase 1 (Dgat1, Q9Z2A7); Glycerol-3-phosphate acyltransferase 1, mitochondrial (Gpam, Q61586); Phosphatidate phosphatase LPIN1 (Lpin1, Q91ZP3); 1-acyl-sn-glycerol-3-phosphate acyltransferase beta (Agpat2, Q8K3K7); Glycerol-3-phosphate dehydrogenase [NAD(+)], cytoplasmic (Gpd1, P13707)

Metabolites
Anteisopentacosanoyl-CoA; Coenzyme A; DG(a-25:0/12:0/0:0); Dihydroxyacetone phosphate; Glycerol 3-phosphate; Hydrogen Ion; LPA(a-25:0/0:0); Lauroyl-CoA; NAD; NADH; PA(a-25:0/12:0); Phosphate; TG(a-25:0/12:0/12:0); Water

Reactions and transport
1. NADH + Dihydroxyacetone phosphate + Hydrogen Ion => NAD + Glycerol 3-phosphate; catalyst: Glycerol-3-phosphate dehydrogenase [NAD(+)], cytoplasmic (Gpd1)
2. Anteisopentacosanoyl-CoA + Glycerol 3-phosphate => Coenzyme A + LPA(a-25:0/0:0); catalyst: Glycerol-3-phosphate acyltransferase 1, mitochondrial (Gpam)
3. Transport: LPA(a-25:0/0:0) [Mitochondrial Outer Membrane] => LPA(a-25:0/0:0) [Endoplasmic Reticulum Membrane]
4. LPA(a-25:0/0:0) + Lauroyl-CoA => Coenzyme A + PA(a-25:0/12:0); catalyst: 1-acyl-sn-glycerol-3-phosphate acyltransferase beta (Agpat2)
5. Water + PA(a-25:0/12:0) => Phosphate + DG(a-25:0/12:0/0:0); catalyst: Phosphatidate phosphatase LPIN1 (Lpin1)
6. Lauroyl-CoA + DG(a-25:0/12:0/0:0) => Coenzyme A + TG(a-25:0/12:0/12:0); catalyst: Diacylglycerol O-acyltransferase 1 (Dgat1)

Linked pathways
Glycolysis via Dihydroxyacetone phosphate